One subsystem of AGORA2 Helicobacter pylori HP250ASi, a genome-scale metabolic model of Helicobacter pylori HP250ASi, version 2.01: 11 reactions and 10 genes.
Reactions are grouped by the subsystem they have in other AGORA2 strains.

1. acyl-carrier protein synthase, EC 2.7.8.7
   apoprotein + Coenzyme A → acyl carrier protein + proton + adenosine 3,5-bismonophosphate(4-)  (cytoplasm)
   Genes: HMPREF1441_RS06330
   MetaNetX MNXR81542

2. 3-methyl-2-oxobutanoate hydroxymethyltransferase, EC 2.1.2.11
   3-methyl-2-oxobutanoate + Water + 5,10-Methylenetetrahydrofolate → 2-Dehydropantoate + 5,6,7,8-Tetrahydrofolate  (cytoplasm)
   Genes: 1159069.3.540.peg
   MetaNetX MNXR3626

3. 2 dehydropantoate 2 reductase, EC 1.1.1.169
   2-Dehydropantoate + proton + Nicotinamide adenine dinucleotide phosphate - reduced ⇌ Nicotinamide adenine dinucleotide phosphate + (R)-Pantoate  (cytoplasm)
   Genes: WP_001949948.1 or HMPREF1441_RS04215
   MetaNetX MNXR1788

4. pantothenate synthase, EC 6.3.2.1
   beta-alanine + ATP + (R)-Pantoate → AMP + proton + (R)-Pantothenate + Diphosphate  (cytoplasm)
   Genes: 1159069.3.3.peg
   MetaNetX MNXR4088

5. Pantothenate Kinase, EC 2.7.1.33
   ATP + (R)-Pantothenate → D-4-Phosphopantothenate + ADP + proton  (cytoplasm)
   Genes: 1159069.3.941_9.peg
   Rhea 16376; KEGG R03018; MetaNetX MNXR103050

6. Phosphopantothenate-Cysteine Ligase, EC 6.3.2.-, 6.3.2.5
   D-4-Phosphopantothenate + ATP + L-cysteine → N-((R)-4-Phosphopantothenoyl)-L-cysteine + AMP + proton + Diphosphate  (cytoplasm)
   Genes: HMPREF1441_RS06160
   Rhea 25159; KEGG R04230; MetaNetX MNXR103120

7. Phosphopantothenoylcysteine Decarboxylase, EC 4.1.1.36
   N-((R)-4-Phosphopantothenoyl)-L-cysteine + proton → Carbon dioxide + Pantetheine 4-phosphate  (cytoplasm)
   Genes: 1159069.3.961.peg
   Rhea 16796; KEGG R03269; MetaNetX MNXR103098

8. Phosphopantetheine Adenylyltransferase (Ec 2.7.7.3)
   ATP + proton + Pantetheine 4-phosphate → Dephospho-CoA + Diphosphate  (cytoplasm)
   Genes: 1159069.3.867_15.peg
   MetaNetX MNXR4514

9. Dephospho Coenzyme A Kinase, EC 2.7.1.24
   ATP + Dephospho-CoA → ADP + Coenzyme A + proton  (cytoplasm)
   Genes: 1159069.3.972_12.peg
   Rhea 18248; KEGG R00130; MetaNetX MNXR97762

10. ATP:Pantothenate 4-Phosphotransferase, EC 2.7.1.33
   ATP + pantetheine ⇌ ADP + proton + Pantetheine 4-phosphate  (cytoplasm)
   Genes: 1159069.3.941_9.peg
   MetaNetX MNXR5843

11. (R)-4-Phosphopantothenate:L-Cysteine Ligase Ec:6.3.2.5
   D-4-Phosphopantothenate + CTP + L-cysteine → N-((R)-4-Phosphopantothenoyl)-L-cysteine + CMP + proton + Diphosphate  (cytoplasm)
   Genes: 1159069.3.961.peg
   MetaNetX MNXR4400

Genes: HMPREF1441_RS06330, 1159069.3.972_12.peg, WP_001949948.1, HMPREF1441_RS04215, 1159069.3.540.peg, 1159069.3.3.peg, 1159069.3.941_9.peg, 1159069.3.961.peg, HMPREF1441_RS06160, 1159069.3.867_15.peg

Subsystem: CoA synthesis